One subsystem of AGORA2 Enterococcus faecalis B1696, a genome-scale metabolic model of Enterococcus faecalis B1696, version 2.01: 11 reactions and 14 genes.

reaction | equation | compartment | EC | gene rule | PMID
3-deoxy-D-arabino-heptulosonate 7-phosphate synthetase | D-Erythrose 4-phosphate + Water + Phosphoenolpyruvate → 2-Dehydro-3-deoxy-D-arabino-heptonate 7-phosphate + hydrogenphosphate | cytosol | 4.1.2.15 | unknown genes and S9G_RS11750 | -
3-dehydroquinate synthase | 2-Dehydro-3-deoxy-D-arabino-heptonate 7-phosphate → 3-Dehydroquinate + hydrogenphosphate | cytosol | 4.2.3.4 | S9G_RS11755 | -
3-dehydroquinate dehydratase, irreversible | 3-Dehydroquinate → 3-Dehydroshikimate + Water | cytosol | 4.2.1.10 | S9G_RS12550 | -
shikimate dehydrogenase | 3-Dehydroshikimate + proton + Nicotinamide adenine dinucleotide phosphate - reduced ⇌ Nicotinamide adenine dinucleotide phosphate + Shikimate | cytosol | 1.1.1.25 | S9G_RS11745 | -
shikimate kinase | ATP + Shikimate → ADP + proton + Shikimate 5-phosphate | cytosol | 2.7.1.71 | 1157349.3.1498_1.peg | -
3-phosphoshikimate 1-carboxyvinyltransferase | Phosphoenolpyruvate + Shikimate 5-phosphate ⇌ 5-O-(1-Carboxyvinyl)-3-phosphoshikimate + hydrogenphosphate | cytosol | 2.5.1.19 | 1157349.3.1497.peg | -
chorismate synthase | 5-O-(1-Carboxyvinyl)-3-phosphoshikimate → chorismate + hydrogenphosphate | cytosol | 4.2.3.5 | 1157349.3.1495.peg | -
chorismate mutase | chorismate → Prephenate | cytosol | 5.4.99.5 | 1157349.3.1016_10.peg or 1157349.3.243_10.peg or 1157349.3.2777_10.peg | -
L-arogenate:2-oxoglutarate aminotransferase | L-Arogenate + Oxaloacetate ⇌ L-aspartate + Prephenate | cytosol | 2.6.1.57 | 1157349.3.158_21.peg or 1157349.3.2144_21.peg or 1157349.3.849_21.peg | -
prephenate dehydratase | proton + Prephenate → Carbon dioxide + Water + keto-phenylpyruvate | cytosol | 4.2.1.51 | 1157349.3.1499_13.peg | -
Phenylalanine Transaminase | 2-Oxoglutarate + L-phenylalanine ⇌ L-glutamate + keto-phenylpyruvate | cytosol | 2.6.1.1, 2.6.1.42, 2.6.1.5, 2.6.1.57, 2.6.1.58, 2.6.1.9 | 1157349.3.158_21.peg or 1157349.3.2144_21.peg or 1157349.3.849_21.peg | -

Subsystem: Phenylalanine metabolism